PlantSEED_Cre_mdl_imported_SEED_model (Fxe/biomodels): superpathway of acetyl-CoA biosynthesis
Organism: Chlamydomonas reinhardtii
5 reactions and 8 genes.
The model file names no subsystems; reactions are grouped by the subsystem or pathway that their identifiers have in BiGG, VMH, KEGG or MetaCyc, so a group may be only a fragment of its pathway.

1. RXN0-1132 (rxn25977_n0), EC 1.8.1.4
   NAD + Pyruvate-dehydrogenase-dihydrolipoate ⇌ Pyruvate-dehydrogenase-lipoate + H+ + NADH  (nucleus_0)
   Genes: Cre01.g016514.t1.1_CDS or Cre01.g016514.t1.1

2. dihydrolipoyl acetyltransferase d0 (rxn25978_d0), EC 2.3.1.12
   CoA + Pyruvate-dehydrogenase-acetylDHlipoyl → Acetyl-CoA + Pyruvate-dehydrogenase-dihydrolipoate  (stroma_0)
   Genes: Cre03.g158900.t1.2 or Cre06.g252550.t1.1_CDS or Cre09.g386735.t1.1 or Cre06.g252550.t1.1 or Cre03.g158900.t1.2_CDS or Cre09.g386735.t1.1_CDS

3. RXN0-1132 (rxn25977_d0), EC 1.8.1.4
   Pyruvate-dehydrogenase-dihydrolipoate + NAD ⇌ NADH + Pyruvate-dehydrogenase-lipoate + H+  (stroma_0)
   Genes: Cre01.g016514.t1.1_CDS or Cre01.g016514.t1.1

4. dihydrolipoyl acetyltransferase m0 (rxn25978_m0), EC 2.3.1.12
   Pyruvate-dehydrogenase-acetylDHlipoyl + CoA → Acetyl-CoA + Pyruvate-dehydrogenase-dihydrolipoate  (mitochondria_0)
   Genes: Cre09.g386735.t1.1 or Cre06.g252550.t1.1 or Cre03.g158900.t1.2_CDS or Cre09.g386735.t1.1_CDS or Cre03.g158900.t1.2 or Cre06.g252550.t1.1_CDS

5. RXN0-1132 (rxn25977_m0), EC 1.8.1.4
   NAD + Pyruvate-dehydrogenase-dihydrolipoate ⇌ Pyruvate-dehydrogenase-lipoate + H+ + NADH  (mitochondria_0)
   Genes: Cre01.g016514.t1.1_CDS or Cre01.g016514.t1.1

Genes: Cre01.g016514.t1.1_CDS, Cre01.g016514.t1.1, Cre03.g158900.t1.2, Cre06.g252550.t1.1_CDS, Cre09.g386735.t1.1, Cre06.g252550.t1.1, Cre03.g158900.t1.2_CDS, Cre09.g386735.t1.1_CDS